A KEGG organism pathway
Organism: Aggregatibacter actinomycetemcomitans ANH9381 (Prokaryotes > Bacteria > other Gammaproteobacteria > Aggregatibacter)
The steps and any description are KEGG's general ones. This genome's genes are matched to them by orthology.
Only part of this genome's gene assignments is listed here.

Reactions
* Succinate + Quinone => Fumarate + Hydroquinone. Quinone + Succinate <=> Hydroquinone + Fumarate (R02164, EC 1.3.5.1). Catalysed by succinate dehydrogenase flavoprotein subunit: ANH9381_1137; succinate dehydrogenase iron-sulfur subunit: ANH9381_1136; succinate dehydrogenase subunit C: ANH9381_1135; succinate dehydrogenase subunit D: ANH9381_1134.

Other genes on the map
* ANH9381_0020: cytochrome D ubiquinol oxidase subunit 1 [K00425; EC 7.1.1.7]
* ANH9381_0018: cytochrome D ubiquinol oxidase subunit II [K00426; EC 7.1.1.7]
* ANH9381_0482: inorganic pyrophosphatase [K01507; EC 3.6.1.1]
* ANH9381_0644: F0F1 ATP synthase subunit B [K02109]
* ANH9381_0646: F0F1 ATP synthase subunit alpha [K02111; EC 7.1.2.2, 7.2.2.1]
* ANH9381_0648: F0F1 ATP synthase subunit beta [K02112; EC 7.1.2.2, 7.2.2.1]
* ANH9381_0649: ATP synthase F1, epsilon subunit [K02114]
* ANH9381_1608: Ndh protein [K03885; EC 1.6.5.9]

The pathway described above: Oxidative phosphorylation - Aggregatibacter actinomycetemcomitans ANH9381
KEGG pathway aao00190
Class: Metabolism > Energy metabolism

Modules complete in this genome
* Fumarate reductase, prokaryotes (M00150)
* F-type ATPase, prokaryotes and chloroplasts (M00157)
